A KEGG organism pathway
Organism: Micromonas commoda (Eukaryotes > Plants > Green algae > Mamiellophyceae) (part 8 of 8)
Derived from the reference map by orthology, which does not show that the pathway is active here.

Further reactions:
Ethanol <=> Acetaldehyde. Ethanol + NADP+ <=> Acetaldehyde + NADPH + H+ (R00746, EC 1.1.1.2). Catalysed by alcohol dehydrogenase (NADP+): MICPUN_80447, MICPUN_84021, MICPUN_86329.
Ethanol <=> Acetaldehyde. Ethanol + NAD+ <=> Acetaldehyde + NADH + H+ (R00754, EC 1.1.1.1). Catalysed by S-(hydroxymethyl)glutathione dehydrogenase / alcohol dehydrogenase: MICPUN_56654.
Dolichyl phosphate D-mannose <=> GDP-mannose + Dolichyl phosphate. GDP-mannose + Dolichyl phosphate <=> GDP + Dolichyl phosphate D-mannose (R01009, EC 2.4.1.83). Catalysed by dolichol-phosphate mannosyltransferase: MICPUN_97002; dolichol phosphate-mannose biosynthesis regulatory protein: MICPUN_55747; dolichol-phosphate mannosyltransferase subunit 3: MICPUN_62656.
ADP-ribose <=> D-Ribose 5-phosphate. ADP-ribose + H2O <=> AMP + D-Ribose 5-phosphate (R01054, EC 3.6.1.13, 3.6.1.53). Catalysed by manganese-dependent ADP-ribose/CDP-alcohol diphosphatase: MICPUN_60963, MICPUN_88004.
Nicotinamide-beta-riboside <=> Nicotinamide. Nicotinamide-beta-riboside + H2O <=> Nicotinamide + D-Ribose (R01273, EC 3.2.2.3). Catalysed by uridine nucleosidase: MICPUN_58579.
2-Oxosuccinamate <=> Oxaloacetate. 2-Oxosuccinamate + H2O <=> Oxaloacetate + Ammonia (R00348, EC 3.5.1.3). Catalysed by omega-amidase: MICPUN_97449.
Acyl-[acyl-carrier protein] <=> trans-2,3-Dehydroacyl-[acyl-carrier protein]. Acyl-[acyl-carrier protein] + NADP+ <=> trans-2,3-Dehydroacyl-[acyl-carrier protein] + NADPH + H+ (R01404, EC 1.3.1.10, 1.3.1.-). Catalysed by enoyl-[acyl-carrier protein] reductase I: MICPUN_94478; mitochondrial enoyl-[acyl-carrier protein] reductase / trans-2-enoyl-CoA reductase: MICPUN_102855, MICPUN_57731.
D-Xylose <=> D-Xylulose (R01432, EC 5.3.1.5). Catalysed by xylose isomerase: MICPUN_92573.
alpha-D-Xylose 1-phosphate <=> UDP-D-xylose. UTP + alpha-D-Xylose 1-phosphate <=> Diphosphate + UDP-D-xylose (R01471, EC 2.7.7.64). Catalysed by UDP-sugar pyrophosphorylase: MICPUN_106965.
Cob(I)alamin <=> Cobamide coenzyme. ATP + Cob(I)alamin <=> Triphosphate + Cobamide coenzyme (R01492, EC 2.5.1.17). Catalysed by cob(I)alamin adenosyltransferase: MICPUN_103853.
Deoxycytidine <=> dCMP. dCMP + H2O <=> Deoxycytidine + Orthophosphate (R01664, EC 3.1.3.5, 3.1.3.89). Catalysed by 5'/3'-nucleotidase: MICPUN_106294; 5'-deoxynucleotidase: MICPUN_72031.
Pyridoxal <=> Pyridoxine. Pyridoxine + NADP+ <=> Pyridoxal + NADPH + H+ (R01708, EC 1.1.1.65). Catalysed by pyridoxine 4-dehydrogenase: MICPUN_102447.
Pyridoxal <=> Pyridoxamine. Pyridoxamine + H2O + Oxygen <=> Pyridoxal + Ammonia + Hydrogen peroxide (R01710, EC 1.4.3.5). Catalysed by pyridoxamine 5'-phosphate oxidase: MICPUN_97336.
Pyridoxal <=> Pyridoxine. Pyridoxine + Oxygen <=> Pyridoxal + Hydrogen peroxide (R01711, EC 1.4.3.5). Catalysed by pyridoxamine 5'-phosphate oxidase: MICPUN_97336.
(R)-S-Lactoylglutathione <=> (R)-Lactate. (R)-S-Lactoylglutathione + H2O <=> Glutathione + (R)-Lactate (R01736, EC 3.1.2.6). Catalysed by hydroxyacylglutathione hydrolase: MICPUN_96426, MICPUN_96505.
O-Acetyl-L-homoserine <=> L-Homocysteine. O-Acetyl-L-homoserine + Thiosulfate + Thioredoxin + H+ <=> L-Homocysteine + Sulfite + Thioredoxin disulfide + Acetate (R02026). Catalysed by cystathionine gamma-synthase: MICPUN_98339.
Imidazole-4-acetaldehyde <=> Imidazole-4-acetate. Imidazole-4-acetaldehyde + NAD+ + H2O <=> Imidazole-4-acetate + NADH + H+ (R04065, EC 1.2.1.3). Catalysed by aldehyde dehydrogenase (NAD+): ALDH, MICPUN_81136.
5alpha-Pregnane-3,20-dione <=> Progesterone. 5alpha-Pregnane-3,20-dione + NADP+ <=> Progesterone + NADPH + H+ (R02208, EC 1.3.1.22). Catalysed by 3-oxo-5-alpha-steroid 4-dehydrogenase 3 / polyprenol reductase: MICPUN_62047.
Arachidonate <=> Phosphatidylcholine. Phosphatidylcholine + H2O <=> 1-Acyl-sn-glycero-3-phosphocholine + Arachidonate (R01317, EC 3.1.1.4). Catalysed by secretory phospholipase A2: MICPUN_58623; TAG lipase / steryl ester hydrolase / phospholipase A2 / LPA acyltransferase: MICPUN_75538.
Prostaglandin D2 <=> Prostaglandin H2. Prostaglandin H2 <=> Prostaglandin D2 (R02266, EC 5.3.99.2). Catalysed by prostaglandin-H2 D-isomerase / glutathione transferase: MICPUN_59720, MICPUN_81517, MICPUN_85553.
Nicotinamide-beta-riboside <=> Nicotinamide D-ribonucleotide. Nicotinamide D-ribonucleotide + H2O <=> Nicotinamide-beta-riboside + Orthophosphate (R02323, EC 3.1.3.5, 3.1.3.-). Catalysed by 5'/3'-nucleotidase: MICPUN_106294; IMP and pyridine-specific 5'-nucleotidase: MICPUN_107875; pyrimidine and pyridine-specific 5'-nucleotidase: MICPUN_108563.
Deoxycytidine <=> Deoxyuridine. Deoxycytidine + H2O <=> Deoxyuridine + Ammonia (R02485, EC 3.5.4.5). Catalysed by cytidine deaminase: MICPUN_53978.
Deoxyuridine <=> dUMP. ATP + Deoxyuridine <=> ADP + dUMP (R02099, EC 2.7.1.21). Catalysed by thymidine kinase: MICPUN_51821, TK.
Deoxyuridine <=> dUMP. dUMP + H2O <=> Deoxyuridine + Orthophosphate (R02102, EC 3.1.3.5, 3.1.3.89). Catalysed by 5'/3'-nucleotidase: MICPUN_106294; 5'-deoxynucleotidase: MICPUN_72031.
Prostaglandin E2 <=> Prostaglandin H2. Prostaglandin H2 <=> Prostaglandin E2 (R02265, EC 5.3.99.3). Catalysed by microsomal prostaglandin-E synthase 2: MICPUN_88190.
beta-D-Fructose 6-phosphate <=> alpha-D-Glucose 6-phosphate. alpha-D-Glucose 6-phosphate <=> beta-D-Fructose 6-phosphate (R02740, EC 5.3.1.9). Catalysed by glucose-6-phosphate isomerase: PGI.
3-Oxoacyl-[acyl-carrier protein] <=> (3R)-3-Hydroxyacyl-[acyl-carrier protein]. (3R)-3-Hydroxyacyl-[acyl-carrier protein] + NADP+ <=> 3-Oxoacyl-[acyl-carrier protein] + NADPH + H+ (R02767, EC 1.1.1.100). Catalysed by 3-oxoacyl-[acyl-carrier protein] reductase: MICPUN_113389.
(3R)-3-Hydroxyacyl-[acyl-carrier protein] <=> trans-2,3-Dehydroacyl-[acyl-carrier protein]. (3R)-3-Hydroxyacyl-[acyl-carrier protein] <=> trans-2,3-Dehydroacyl-[acyl-carrier protein] + H2O (R10208, EC 4.2.1.59). Catalysed by 3-hydroxyacyl-[acyl-carrier-protein] dehydratase: MICPUN_107832.
UDPMurNAc(oyl-L-Ala-D-gamma-Glu-L-Lys-D-Ala-D-Ala) <=> MurAc(oyl-L-Ala-D-gamma-Glu-L-Lys-D-Ala-D-Ala)-diphospho-undecaprenol. UDPMurNAc(oyl-L-Ala-D-gamma-Glu-L-Lys-D-Ala-D-Ala) + di-trans,poly-cis-Undecaprenyl phosphate <=> UMP + MurAc(oyl-L-Ala-D-gamma-Glu-L-Lys-D-Ala-D-Ala)-diphospho-undecaprenol (R05629, EC 2.7.8.13). Catalysed by phospho-N-acetylmuramoyl-pentapeptide-transferase: MICPUN_58046.
MurAc(oyl-L-Ala-D-gamma-Glu-L-Lys-D-Ala-D-Ala)-diphospho-undecaprenol <=> Undecaprenyl-diphospho-N-acetylmuramoyl-(N-acetylglucosamine)-L-alanyl-gamma-D-glutamyl-L-lysyl-D-alanyl-D-alanine. MurAc(oyl-L-Ala-D-gamma-Glu-L-Lys-D-Ala-D-Ala)-diphospho-undecaprenol + UDP-N-acetyl-alpha-D-glucosamine <=> Undecaprenyl-diphospho-N-acetylmuramoyl-(N-acetylglucosamine)-L-alanyl-gamma-D-glutamyl-L-lysyl-D-alanyl-D-alanine + UDP (R05662, EC 2.4.1.227). Catalysed by UDP-N-acetylglucosamine--N-acetylmuramyl-(pentapeptide) pyrophosphoryl-undecaprenol N-acetylglucosamine transferase: MICPUN_87019.
XTP <=> Xanthosine 5'-phosphate. XTP + H2O <=> Xanthosine 5'-phosphate + Diphosphate (R02720, EC 3.6.1.66). Catalysed by XTP/dITP diphosphohydrolase: MICPUN_61716, MICPUN_87659.
Tropine <=> Tropinone. Tropine + NADP+ <=> Tropinone + NADPH + H+ (R02832, EC 1.1.1.206). Catalysed by tropinone reductase I: TR-1 (MICPUN_112662), MICPUN_78726.
Leukotriene B4 <=> Leukotriene A4. Leukotriene A4 + H2O <=> Leukotriene B4 (R03057, EC 3.3.2.6). Catalysed by leukotriene-A4 hydrolase: MICPUN_96766.
O-Acetyl-L-homoserine <=> L-Cystathionine. O-Acetyl-L-homoserine + L-Cysteine <=> L-Cystathionine + Acetate (R03217, EC 2.5.1.48). Catalysed by cystathionine gamma-synthase: MICPUN_98339.
4-Trimethylammoniobutanal <=> 4-Trimethylammoniobutanoate. 4-Trimethylammoniobutanal + NAD+ + H2O <=> 4-Trimethylammoniobutanoate + NADH + H+ (R03283, EC 1.2.1.3). Catalysed by aldehyde dehydrogenase (NAD+): ALDH, MICPUN_81136.
L-Hydroxylysine <=> 5-Phosphooxy-L-lysine. GTP + L-Hydroxylysine <=> GDP + 5-Phosphooxy-L-lysine (R03378, EC 2.7.1.81). Catalysed by hydroxylysine kinase: MICPUN_63558.
N6,N6,N6-Trimethyl-L-lysine <=> (3S)-3-Hydroxy-N6,N6,N6-trimethyl-L-lysine. N6,N6,N6-Trimethyl-L-lysine + 2-Oxoglutarate + Oxygen <=> (3S)-3-Hydroxy-N6,N6,N6-trimethyl-L-lysine + Succinate + CO2 (R03451, EC 1.14.11.8). Catalysed by trimethyllysine dioxygenase: MICPUN_102113.
1D-myo-Inositol 3,4,5,6-tetrakisphosphate <=> 1D-myo-Inositol 1,3,4,5,6-pentakisphosphate. ATP + 1D-myo-Inositol 3,4,5,6-tetrakisphosphate <=> ADP + 1D-myo-Inositol 1,3,4,5,6-pentakisphosphate (R03479, EC 2.7.1.134). Catalysed by inositol-1,3,4-trisphosphate 5/6-kinase / inositol-tetrakisphosphate 1-kinase: MICPUN_84098.
3'-AMP <=> Adenosine. 3'-AMP + H2O <=> Adenosine + Orthophosphate (R01562, EC 3.1.3.6). Catalysed by 5'/3'-nucleotidase: MICPUN_106294.
3'-UMP <=> Uridine. 3'-UMP + H2O <=> Uridine + Orthophosphate (R01877, EC 3.1.3.6). Catalysed by 5'/3'-nucleotidase: MICPUN_106294.
Carbamate <=> Carbamoyl phosphate. ATP + Carbamate <=> ADP + Carbamoyl phosphate (R01395, EC 6.3.5.5). Catalysed by carbamoyl-phosphate synthase large subunit: CPS; carbamoyl-phosphate synthase small subunit: MICPUN_105618.
L-Selenocysteine <=> L-Alanine + Hydrogen selenide. L-Selenocysteine + Reduced acceptor <=> Hydrogen selenide + L-Alanine + Acceptor (R03599, EC 4.4.1.16). Catalysed by cysteine desulfurase / selenocysteine lyase: MICPUN_78629.
Hydrogen selenide <=> Selenophosphoric acid. ATP + Hydrogen selenide + H2O <=> AMP + Selenophosphoric acid + Orthophosphate (R03595, EC 2.7.9.3). Catalysed by selenide, water dikinase: SELD (MICPUN_112686).
Selenophosphoric acid <=> L-Selenocysteinyl-tRNA(Sec). O-Phosphoseryl-tRNA(Sec) + Selenophosphoric acid + H2O <=> L-Selenocysteinyl-tRNA(Sec) + 2 Orthophosphate (R08224, EC 2.9.1.2). Catalysed by O-phospho-L-seryl-tRNASec:L-selenocysteinyl-tRNA synthase: SEPSECS (MICPUN_56124).
Linoleate <=> Phosphatidylcholine. Phosphatidylcholine + H2O <=> 1-Acyl-sn-glycero-3-phosphocholine + Linoleate (R07064, EC 3.1.1.4). Catalysed by secretory phospholipase A2: MICPUN_58623; TAG lipase / steryl ester hydrolase / phospholipase A2 / LPA acyltransferase: MICPUN_75538.
Glutaminyl-tRNA <=> L-Glutamine. ATP + L-Glutamine + tRNA(Gln) <=> AMP + Diphosphate + Glutaminyl-tRNA (R03652, EC 6.1.1.18). Catalysed by glutaminyl-tRNA synthetase: MICPUN_112728.
Aminoacetone <=> Methylglyoxal. Aminoacetone + H2O + Oxygen <=> Methylglyoxal + Ammonia + Hydrogen peroxide (R02529, EC 1.4.3.21). Catalysed by primary-amine oxidase: MAO.
Linoleoyl-CoA <=> gamma-Linolenoyl-CoA. Linoleoyl-CoA + 2 Ferrocytochrome b5 + Oxygen + 2 H+ <=> gamma-Linolenoyl-CoA + 2 Ferricytochrome b5 + 2 H2O (R03814, EC 1.14.19.3). Catalysed by acyl-CoA 6-desaturase (Delta-6 desaturase): MICPUN_82337.
Tryparedoxin <=> Tryparedoxin disulfide. 2'-Deoxyribonucleoside diphosphate + Tryparedoxin disulfide + H2O <=> Ribonucleoside diphosphate + Tryparedoxin (R08363, EC 1.17.4.1). Catalysed by ribonucleoside-diphosphate reductase subunit M1: MICPUN_93299; ribonucleoside-diphosphate reductase subunit M2: MICPUN_91276, MICPUN_94589.
Protein lysine <=> Protein N6-methyl-L-lysine. Protein lysine + S-Adenosyl-L-methionine <=> Protein N6-methyl-L-lysine + S-Adenosyl-L-homocysteine (R03875, EC 2.1.1.354, 2.1.1.355). Catalysed by [histone H3]-lysine9 N-trimethyltransferase SUV39H: MICPUN_64853; [histone H3]-lysine4 N-trimethyltransferase ATXR3: MICPUN_55677, MICPUN_61711.
Protein N6-methyl-L-lysine <=> Protein N6,N6-dimethyl-L-lysine. S-Adenosyl-L-methionine + Protein N6-methyl-L-lysine <=> S-Adenosyl-L-homocysteine + Protein N6,N6-dimethyl-L-lysine (R04866, EC 2.1.1.354, 2.1.1.355). Catalysed by [histone H3]-lysine9 N-trimethyltransferase SUV39H: MICPUN_64853; [histone H3]-lysine4 N-trimethyltransferase ATXR3: MICPUN_55677, MICPUN_61711.
Protein N6,N6-dimethyl-L-lysine <=> Protein N6,N6,N6-trimethyl-L-lysine. S-Adenosyl-L-methionine + Protein N6,N6-dimethyl-L-lysine <=> S-Adenosyl-L-homocysteine + Protein N6,N6,N6-trimethyl-L-lysine (R04867, EC 2.1.1.354, 2.1.1.355). Catalysed by [histone H3]-lysine9 N-trimethyltransferase SUV39H: MICPUN_64853; [histone H3]-lysine4 N-trimethyltransferase ATXR3: MICPUN_55677, MICPUN_61711.
Glutaminyl-tRNA <=> L-Glutamyl-tRNA(Gln). Glutaminyl-tRNA + L-Glutamate + Orthophosphate + ADP <=> L-Glutamyl-tRNA(Gln) + L-Glutamine + ATP + H2O (R03905, EC 6.3.5.7). Catalysed by aspartyl-tRNA(Asn)/glutamyl-tRNA(Gln) amidotransferase subunit A: GATA (MICPUN_113306); aspartyl-tRNA(Asn)/glutamyl-tRNA(Gln) amidotransferase subunit B: MICPUN_83264, MICPUN_87214.
3'-CMP <=> Cytidine. 3'-CMP + H2O <=> Cytidine + Orthophosphate (R02370, EC 3.1.3.6). Catalysed by 5'/3'-nucleotidase: MICPUN_106294.
2-Methylbut-2-enoyl-CoA <=> (S)-2-Methylbutanoyl-CoA. (S)-2-Methylbutanoyl-CoA + Acceptor <=> 2-Methylbut-2-enoyl-CoA + Reduced acceptor (R03172, EC 1.3.8.7). Catalysed by acyl-CoA dehydrogenase: MICPUN_107625.
2-Aminoethylphosphonate <=> CMP-2-aminoethylphosphonate. CTP + 2-Aminoethylphosphonate <=> Diphosphate + CMP-2-aminoethylphosphonate (R04247, EC 2.7.7.14). Catalysed by ethanolamine-phosphate cytidylyltransferase: MICPUN_97416.
CMP-2-aminoethylphosphonate <=> Diacylglyceryl-2-aminoethylphosphonate. CMP-2-aminoethylphosphonate + 1,2-Diacyl-sn-glycerol <=> CMP + Diacylglyceryl-2-aminoethylphosphonate (R04920, EC 2.7.8.1). Catalysed by ethanolaminephosphotransferase: MICPUN_78924.
O-1-Alk-1-enyl-2-acyl-sn-glycero-3-phosphoethanolamine <=> 1-Alkenyl-2-acylglycerol. O-1-Alk-1-enyl-2-acyl-sn-glycero-3-phosphoethanolamine + CMP <=> 1-Alkenyl-2-acylglycerol + CDP-ethanolamine (R07384, EC 2.7.8.1). Catalysed by ethanolaminephosphotransferase: MICPUN_78924.
5-Hydroxyindoleacetaldehyde <=> 5-Hydroxyindoleacetate. 5-Hydroxyindoleacetaldehyde + NAD+ + H2O <=> 5-Hydroxyindoleacetate + H+ + NADH (R04903, EC 1.2.1.3). Catalysed by aldehyde dehydrogenase (NAD+): ALDH, MICPUN_81136.
L-Selenocysteine <=> L-Selenocystathionine. O-Phosphorylhomoserine + L-Selenocysteine <=> L-Selenocystathionine + Orthophosphate (R04944, EC 2.5.1.48). Catalysed by cystathionine gamma-synthase: MICPUN_98339.
L-Selenocystathionine <=> Selenohomocysteine. L-Selenocystathionine + H2O <=> Selenohomocysteine + Ammonia + Pyruvate (R04941, EC 4.4.1.13). Catalysed by cysteine-S-conjugate beta-lyase: MICPUN_96733.
Selenohomocysteine <=> L-Selenomethionine. Selenohomocysteine + 5-Methyltetrahydropteroyltri-L-glutamate <=> L-Selenomethionine + Tetrahydropteroyltri-L-glutamate (R09365, EC 2.1.1.13). Catalysed by 5-methyltetrahydrofolate--homocysteine methyltransferase: MICPUN_105867.
L-Selenomethionine <=> Selenomethionyl-tRNA(Met). ATP + L-Selenomethionine + tRNA(Met) <=> AMP + Diphosphate + Selenomethionyl-tRNA(Met) (R04773, EC 6.1.1.10). Catalysed by methionyl-tRNA synthetase: MICPUN_58148.
L-Selenocysteine <=> L-Selenocystathionine. O-Succinyl-L-homoserine + L-Selenocysteine <=> L-Selenocystathionine + Succinate (R04946, EC 2.5.1.48). Catalysed by cystathionine gamma-synthase: MICPUN_98339.
Guanosine 3'-phosphate <=> Guanosine. Guanosine 3'-phosphate + H2O <=> Guanosine + Orthophosphate (R02148, EC 3.1.3.6). Catalysed by 5'/3'-nucleotidase: MICPUN_106294.
trans-3-Chloroacrylic acid <=> trans-3-Chloroallyl aldehyde. trans-3-Chloroallyl aldehyde + H2O <=> trans-3-Chloroacrylic acid + 2 H+ (R05237, EC 1.2.1.3). Catalysed by aldehyde dehydrogenase (NAD+): ALDH, MICPUN_81136.
trans-3-Chloroallyl aldehyde <=> trans-3-Chloro-2-propene-1-ol. trans-3-Chloro-2-propene-1-ol + NAD+ <=> trans-3-Chloroallyl aldehyde + NADH + H+ (R05233, EC 1.1.1.1). Catalysed by S-(hydroxymethyl)glutathione dehydrogenase / alcohol dehydrogenase: MICPUN_56654.
cis-3-Chloroacrylic acid <=> cis-3-Chloroallyl aldehyde. cis-3-Chloroallyl aldehyde + H2O <=> cis-3-Chloroacrylic acid + 2 H+ (R05238, EC 1.2.1.3). Catalysed by aldehyde dehydrogenase (NAD+): ALDH, MICPUN_81136.
cis-3-Chloroallyl aldehyde <=> cis-3-Chloro-2-propene-1-ol. cis-3-Chloro-2-propene-1-ol + NAD+ <=> cis-3-Chloroallyl aldehyde + NADH + H+ (R05234, EC 1.1.1.1). Catalysed by S-(hydroxymethyl)glutathione dehydrogenase / alcohol dehydrogenase: MICPUN_56654.
Chloroacetic acid <=> Chloroacetaldehyde. Chloroacetaldehyde + NAD+ + H2O <=> Chloroacetic acid + NADH + H+ (R05286, EC 1.2.1.3). Catalysed by aldehyde dehydrogenase (NAD+): ALDH, MICPUN_81136.
L-Allothreonine <=> Glycine. L-Allothreonine <=> Glycine + Acetaldehyde (R06171, EC 4.1.2.48). Catalysed by threonine aldolase: MICPUN_108836.
1-(1-Alkenyl)-sn-glycero-3-phosphoethanolamine <=> O-1-Alk-1-enyl-2-acyl-sn-glycero-3-phosphoethanolamine. O-1-Alk-1-enyl-2-acyl-sn-glycero-3-phosphoethanolamine + H2O <=> 1-(1-Alkenyl)-sn-glycero-3-phosphoethanolamine + Carboxylate (R07379, EC 3.1.1.4). Catalysed by secretory phospholipase A2: MICPUN_58623; TAG lipase / steryl ester hydrolase / phospholipase A2 / LPA acyltransferase: MICPUN_75538.
N-Acetyl-D-galactosamine <=> N-Acetyl-alpha-D-galactosamine 1-phosphate. N-Acetyl-D-galactosamine + ATP <=> N-Acetyl-alpha-D-galactosamine 1-phosphate + ADP (R08967, EC 2.7.1.157). Catalysed by N-acetylgalactosamine kinase: MICPUN_60667.
7(1)-Hydroxychlorophyll a <=> Chlorophyll b. 7(1)-Hydroxychlorophyll a + NAD+ <=> Chlorophyll b + NADH + H+ (R09069, EC 1.1.1.294). Catalysed by chlorophyll(ide) b reductase: MICPUN_85939.
Chlorophyll b <=> Chlorophyllide b. Chlorophyllide b + Phytyl diphosphate <=> Chlorophyll b + Diphosphate (R09067, EC 2.5.1.62). Catalysed by chlorophyll/bacteriochlorophyll a synthase: CHLG.
7(1)-Hydroxychlorophyll a <=> Chlorophyll b. 7(1)-Hydroxychlorophyll a + NADP+ <=> Chlorophyll b + NADPH + H+ (R09070, EC 1.1.1.294). Catalysed by chlorophyll(ide) b reductase: MICPUN_85939.
7(1)-Hydroxychlorophyll a <=> Chlorophyll a. 7(1)-Hydroxychlorophyll a + 2 Reduced ferredoxin + 2 H+ <=> Chlorophyll a + 2 Oxidized ferredoxin + H2O (R09071, EC 1.17.7.2). Catalysed by 7-hydroxymethyl chlorophyll a reductase: MICPUN_59760.
Phosphatidylinositol-3,4,5-trisphosphate <=> 1-Phosphatidyl-1D-myo-inositol 3,4-bisphosphate. Phosphatidylinositol-3,4,5-trisphosphate + H2O <=> 1-Phosphatidyl-1D-myo-inositol 3,4-bisphosphate + Orthophosphate (R09827, EC 3.1.3.36). Catalysed by inositol polyphosphate 5-phosphatase INPP5B/F: MICPUN_59622.
Leukotriene C4 <=> Leukotriene D4. Leukotriene C4 + H2O <=> Leukotriene D4 + L-Glutamate (R09875, EC 3.4.19.14). Catalysed by gamma-glutamyltranspeptidase / glutathione hydrolase / leukotriene-C4 hydrolase: MICPUN_67015.
Very-long-chain (3R)-3-hydroxyacyl-CoA <=> Very-long-chain trans-2,3-dehydroacyl-CoA. Very-long-chain (3R)-3-hydroxyacyl-CoA <=> Very-long-chain trans-2,3-dehydroacyl-CoA + H2O (R10827, EC 4.2.1.134). Catalysed by very-long-chain (3R)-3-hydroxyacyl-CoA dehydratase: MICPUN_58684, MICPUN_59337.
L-Allothreonine <=> L-2-Amino-3-oxobutanoic acid. L-Allothreonine + NADP+ <=> L-2-Amino-3-oxobutanoic acid + NADPH + H+ (R10851, EC 1.1.1.381). Catalysed by 3-hydroxy acid dehydrogenase / malonic semialdehyde reductase: MICPUN_56784.
(S)-2-Aminobutanoate <=> 2-Oxobutanoate. (S)-2-Aminobutanoate + 2-Oxoglutarate <=> 2-Oxobutanoate + L-Glutamate (R10991, EC 2.6.1.42). Catalysed by branched-chain amino acid aminotransferase: MICPUN_106230.
(S)-2-Aminobutanoate <=> gamma-L-Glutamyl-L-2-aminobutyrate. ATP + L-Glutamate + (S)-2-Aminobutanoate <=> ADP + Orthophosphate + gamma-L-Glutamyl-L-2-aminobutyrate (R10993, EC 6.3.2.2). Catalysed by glutamate---cysteine ligase: MICPUN_84113.
gamma-L-Glutamyl-L-2-aminobutyrate <=> Ophthalmate. ATP + gamma-L-Glutamyl-L-2-aminobutyrate + Glycine <=> ADP + Orthophosphate + Ophthalmate (R10994, EC 6.3.2.3). Catalysed by glutathione synthase: MICPUN_108131.
1-Phosphatidyl-1D-myo-inositol 3,5-bisphosphate <=> 1-Phosphatidyl-1D-myo-inositol 3-phosphate. 1-Phosphatidyl-1D-myo-inositol 3,5-bisphosphate + H2O <=> 1-Phosphatidyl-1D-myo-inositol 3-phosphate + Orthophosphate (R12124, EC 3.1.3.-). Catalysed by phosphatidylinositol 3,5-bisphosphate 5-phosphatase: MICPUN_88652.
Polyprenol <=> Dolichol. Dolichol + NADP+ <=> Polyprenol + NADPH + H+ (R12299, EC 1.3.1.94). Catalysed by 3-oxo-5-alpha-steroid 4-dehydrogenase 3 / polyprenol reductase: MICPUN_62047.
Dolichol <=> Dolichyl phosphate. CTP + Dolichol <=> CDP + Dolichyl phosphate (R01018, EC 2.7.1.108). Catalysed by dolichol kinase: MICPUN_98922.
Dolichal <=> ditrans,polycis-Polyprenal. Dolichal + NADP+ <=> ditrans,polycis-Polyprenal + NADPH + H+ (R13444, EC 1.3.1.94). Catalysed by 3-oxo-5-alpha-steroid 4-dehydrogenase 3 / polyprenol reductase: MICPUN_62047.
(2R)-4-(Dimethylsulfaniumyl)-2-hydroxybutanoate <=> S,S-Dimethyl-beta-propiothetin (R13447). Catalysed by DMSHB decarboxylase: MICPUN_59570.
C22972 <=> C22966 + Hexadecanoic acid. C22972 + H2O <=> C22966 + Hexadecanoic acid (R12687, EC 3.-.-.-). Catalysed by GPI inositol-deacylase: MICPUN_103833.
C22966 <=> C22967. C22966 + H2O <=> C22967 + Unsaturated fatty acid (R13395, EC 3.1.1.-). Catalysed by post-GPI attachment to proteins factor 3: PER1.
Acyl-[acyl-carrier protein] + Malonyl-[acyl-carrier protein] <=> 3-Oxoacyl-[acyl-carrier protein] + CO2 + Acyl-carrier protein (R02768, EC 2.3.1.179). Catalysed by 3-oxoacyl-[acyl-carrier-protein] synthase II: MICPUN_107159, KAS1, MICPUN_62746, MICPUN_98127.

Other genes on the map:
MICPUN_94567: predicted protein [K00411; EC 7.1.1.8]
cob (MicpuN_mit31): apocytochrome b [K00412]
MICPUN_100752: predicted protein [K00413]
MICPUN_59675: predicted protein [K00416]
MICPUN_113903: mitochondrial tRNA import complex [K00417]
MICPUN_59384: predicted protein [K00419]
MICPUN_81480: predicted protein [K00507; EC 1.14.19.1]
MICPUN_105467: p-type ATPase superfamily [K01535; EC 7.1.2.1]
ATPG (MICPUN_104717): H+-or Na+-translocating F-type, V-type and A-type ATPase superfamily [K02109]
atp8_2 (MicpuN_mit47): ATPase subunit 8.2 [K02109]
atp8_1 (MicpuN_mit5): ATPase subunit 8.1 [K02109]
ATPD (MICPUN_93509): H+-or Na+-translocating F-type, V-type and A-type ATPase superfamily [K02113]
ATPC (MICPUN_104789): H+-or Na+-translocating F-type, V-type and A-type ATPase superfamily [K02115]
atp6_1 (MicpuN_mit18): ATPase subunit 6.1 [K02126]
atp6_2 (MicpuN_mit34): ATPase subunit 6.2 [K02126]
atp9 (MicpuN_mit60): ATPase subunit 9 [K02128]
MICPUN_64171: H+-or Na+-translocating F-type, V-type and A-type ATPase superfamily [K02132]
ATPB (MICPUN_107337): H+-or Na+-translocating F-type, V-type and A-type ATPase superfamily [K02133; EC 7.1.2.2]
MICPUN_64063: H+-or Na+-translocating F-type, V-type and A-type ATPase superfamily [K02134]
MICPUN_56200: H+-or Na+-translocating F-type, V-type and A-type ATPase superfamily [K02135]
MICPUN_89673: H+-or Na+-translocating F-type, V-type and A-type ATPase superfamily [K02136]
MICPUN_81610: H+-or Na+-translocating F-type, V-type and A-type ATPase superfamily [K02137]
MICPUN_107697: hypothetical protein [K02138]
MICPUN_59954: predicted protein [K02140]
MICPUN_105296: H+-or Na+-translocating F-type, V-type and A-type ATPase superfamily [K02144]
MICPUN_59806: H+-or Na+-translocating F-type, V-type and A-type ATPase superfamily [K02145; EC 7.1.2.2]
VAOD (MICPUN_107367): H+-or Na+-translocating F-type, V-type and A-type ATPase superfamily [K02146]
MICPUN_55906: H+-or Na+-translocating F-type, V-type and A-type ATPase superfamily [K02147]
MICPUN_60092: H+-or Na+-translocating F-type, V-type and A-type ATPase superfamily [K02148]
MICPUN_72123: H+-or Na+-translocating F-type, V-type and A-type ATPase superfamily [K02149]
MICPUN_109459: H+-or Na+-translocating F-type, V-type and A-type ATPase superfamily [K02150]
MICPUN_109147: H+-or Na+-translocating F-type, V-type and A-type ATPase superfamily [K02151]
MICPUN_57558: H+-or Na+-translocating F-type, V-type and A-type ATPase superfamily [K02152]
MICPUN_107715: H+-or Na+-translocating F-type, V-type and A-type ATPase superfamily [K02153]
MICPUN_97767: H+-or Na+-translocating F-type, V-type and A-type ATPase superfamily [K02154]
MICPUN_109221: H+-or Na+-translocating F-type, V-type and A-type ATPase superfamily [K02155]
MICPUN_90064: H+-or Na+-translocating F-type, V-type and A-type ATPase superfamily [K02155]
cox1_2 (MicpuN_mit45): cytochrome oxidase subunit 1.2 [K02256; EC 7.1.1.9]
cox1_1 (MicpuN_mit7): cytochrome oxidase subunit 1.1 [K02256; EC 7.1.1.9]
MICPUN_113808: cytochrome c oxidase [K02258]
MICPUN_89165: predicted protein [K02260]
cox2 (MicpuN_mit21): cytochrome oxidase subunit 2 [K02261]
cox3 (MicpuN_mit22): cytochrome oxidase subunit 3 [K02262]
MICPUN_108907: predicted protein [K02265]
MICPUN_109551: predicted protein [K02266]
PETD (MICPUN_106769): cytochrome b6-f complex subunit IV [K02637]
PETE (MICPUN_60322): plastocyanin, chloroplast precursor [K02638]
PETF2 (MICPUN_108124): ferredoxin, chloroplast precursor [K02639]
MICPUN_61126: ferredoxin, chloroplast precursor [K02639]
PETF3 (MICPUN_96644): ferredoxin, chloroplast precursor [K02639]
PETH (MICPUN_106827): ferredoxin-NADP oxidoreductase chloroplast precursor [K02641; EC 1.18.1.2]
PSAD (MICPUN_84657): photosystem I subunit II, chloroplast precursor [K02692]
PSAE (MICPUN_90731): photosystem I reaction center subunit IV, chloroplast precursor [K02693]
PSAF (MICPUN_90596): photosystem I subunit III, chloroplast precursor [K02694]
PSAH (MICPUN_58213): photosystem I subunit VI, chloroplast precursor [K02695]
PSAK (MICPUN_62137): photosystem I subunit X, chloroplast precursor [K02698]
PSAL (MICPUN_95054): photosystem I subunit XI, chloroplast precursor [K02699]
PSAN (MICPUN_93625): photosystem I subunit N, chloroplast precursor [K02701]
MICPUN_64561: predicted protein [K02714]
PSBO (MICPUN_92317): photosystem II manganese-stabilizing polypeptide [K02716]
PSBP1 (MICPUN_104990): photosystem II oxygen-evolving complex 23 kDa protein, chloroplast precursor [K02717]
MICPUN_107741: thylakoid lumenal 25.6kDa protein like, chloroplast precursor [K02717]
PSBW2 (MICPUN_106364): photosystem II 13kD protein, chloroplast precursor [K02721]
PSBY (MICPUN_112658): photosystem II PsbY protein [K02723]
MICPUN_93259: major facilitator superfamily [K03372; EC 2.3.1.-]
PSBR (MICPUN_61954): photosystem II PsbR protein, chloroplast precursor [K03541]
PSBS (MICPUN_108747): photosystem II 22 kDa protein, chloroplast precursor [K03542]
MICPUN_58766: H+-or Na+-translocating F-type, V-type and A-type ATPase superfamily [K03661]
MICPUN_94459: predicted protein [K03689]
MICPUN_58414: fad-dependent pyridine nucleotide-disulphide oxidoreductase [K03885; EC 1.6.5.9]
MICPUN_97483: predicted protein [K03885; EC 1.6.5.9]
MICPUN_102147: predicted protein [K03937]
MICPUN_59177: predicted protein [K03938]
MICPUN_57626: predicted protein [K03939]
MICPUN_108714: predicted protein [K03945]
MICPUN_86475: predicted protein [K03946]
MICPUN_106469: predicted protein [K03950]
MICPUN_109502: predicted protein [K03952]
MICPUN_61040: predicted protein [K03953]
MICPUN_57396: acyl carrier protein 1 [K03955]
MICPUN_64887: predicted protein [K03963]
MICPUN_59784: predicted protein [K03965]
MICPUN_54611: nadh-ubiquinone oxidoreductase [K03966]
MICPUN_64008: predicted protein [K05289]
MICPUN_59623: predicted protein [K05290]
MICPUN_58571: predicted protein [K05292]
MICPUN_60372: predicted protein [K05293]
MICPUN_51871: glycosyltransferase family 71 protein [K05535; EC 2.4.1.-]
MICPUN_91968: predicted protein [K08738]
PSBQ (MICPUN_106554): oxygen-evolving enhancer protein 3, chloroplast precursor [K08901]
MICPUN_91519: predicted protein [K08902]
PSBW1 (MICPUN_82984): photosystem II 13kD protein, chloroplast precursor [K08903]
PSAG (MICPUN_93147): photosystem I subunit V [K08905]
PETJ (MICPUN_104960): cytochrome c553, chloroplast precursor [K08906]
LHCA1 (MICPUN_104693): chlorophyll a/b-binding protein, psi-associated, chloroplast precursor [K08907]
LHCA5 (MICPUN_55391): chlorophyll a/b-binding protein, chloroplast precursor [K08907]
LHCP4 (MICPUN_93465): prasinophyte specific light harvesting complex protein, chloroplast precursor [K08907]
LHCA4 (MICPUN_104964): chlorophyll a/b-binding protein, psi-associated, chloroplast precursor [K08908]
LHCA2 (MICPUN_54950): chlorophyll a/b-binding protein, chloroplast precursor [K08908]
LHCA3 (MICPUN_90394): chlorophyll a/b-binding protein, psi-associated, chloroplast precursor [K08909]
LHCA (MICPUN_104821): chlorophyll a/b-binding protein, psi-associated, chloroplast precursor [K08911]
LHCP1 (MICPUN_113648): prasinophyte specific chlorophyll a/b-binding protein, chloroplast precursor [K08912]
LHCP2.7 (MICPUN_104750): prasinophyte specific chlorophyll a/b-binding protein [K08915]
LHCP2.3 (MICPUN_104840): prasinophyte specific chlorophyll a/b-binding protein [K08915]
LHCP2.1 (MICPUN_104889): prasinophyte specific chlorophyll a/b-binding protein, chloroplast precuror [K08915]
MICPUN_104895: prasinophyte specific chlorophyll a/b-binding protein, chloroplast precursor [K08915]
LHCP2.5 (MICPUN_113644): prasinophyte specific chlorophyll a/b-binding protein, chloroplast precursor [K08915]
LHCP2.6 (MICPUN_56050): prasinophyte specific chlorophyll a/b-binding protein, chloroplast precursor [K08915]
LHCB4 (MICPUN_92498): chlorophyll a/b-binding protein CP29, chloroplast precursor [K08915]
LHCP2.2 (MICPUN_96389): prasinophyte specific chlorophyll a/b-binding protein, chloroplast precursor [K08915]
LHCB5 (MICPUN_95759): chlorophyll a/b-binding protein CP26, chloroplast precursor [K08916]
MICPUN_88622: predicted protein [K11352]
MICPUN_59676: predicted protein [K11353]
LHCQ (MICPUN_82194): chlorophyll a/b-binding protein [K14172]
PSAO (MICPUN_112733): photosystem I subunit O [K14332]
MICPUN_106062: predicted protein [K15889; EC 3.1.1.-]
MICPUN_85644: predicted protein [K19029; EC 2.7.1.105, 3.1.3.46]
MICPUN_55981: membrane bound O-acyl transferase [K25162]

This pathway is Metabolic pathways - Micromonas commoda.
KEGG pathway mis01100

Modules complete in this genome:
Tocopherol/tocotorienol biosynthesis, homogentisate + phytyl/geranylgeranyl-PP => tocopherol/tocotorienol (M00112)
Valine/isoleucine biosynthesis, pyruvate => valine / 2-oxobutanoate => isoleucine (M00019)
Serine biosynthesis, glycerate-3P => serine (M00020)
Cysteine biosynthesis, serine => cysteine (M00021)
Tryptophan biosynthesis, chorismate => tryptophan (M00023)
C10-C20 isoprenoid biosynthesis, bacteria (M00364)
C10-C20 isoprenoid biosynthesis, plants (M00366)
Ornithine biosynthesis, glutamate => ornithine (M00028)
Guanine ribonucleotide biosynthesis, IMP => GDP,GTP (M00050)
Pyrimidine ribonucleotide biosynthesis, UMP => UDP/UTP,CDP/CTP (M00052)
Inositol phosphate metabolism, Ins(1,3,4)P3 => phytate (M00132)
Polyamine biosynthesis, arginine => ornithine => putrescine (M00134)
Deoxyribonucleotide biosynthesis, ADP/GDP/CDP/UDP => dATP/dGTP/dCTP/dUTP (M00053)
Tyrosine biosynthesis, chorismate => arogenate => tyrosine (M00040)
beta-Oxidation, acyl-CoA synthesis (M00086)
C1-unit interconversion, prokaryotes (M00140)
NADH:ubiquinone oxidoreductase, mitochondria (M00142)
Glycolysis, core module involving three-carbon compounds (M00002)
Pentose phosphate pathway (Pentose phosphate cycle) (M00004)
PRPP biosynthesis, ribose-5P => PRPP (M00005)
Pentose phosphate pathway, oxidative phase, glucose-6P => ribulose-5P (M00006)
Glycolysis (Embden-Meyerhof pathway), glucose => pyruvate (M00001)
Glutathione biosynthesis, glutamate => glutathione (M00118)
Pentose phosphate pathway, non-oxidative phase, fructose-6P => ribose-5P (M00007)
Proline biosynthesis, glutamate => proline (M00015)
Methionine biosynthesis, aspartate => homoserine => methionine (M00017)
Threonine biosynthesis, aspartate => homoserine => threonine (M00018)
Heme biosynthesis, plants and bacteria, glutamate => heme (M00121)
Biotin biosynthesis, pimeloyl-ACP/CoA => biotin (M00123)
C5 isoprenoid biosynthesis, non-mevalonate pathway (M00096)
Lycopene biosynthesis, geranylgeranyl-PP => lycopene (M00097)
Acylglycerol degradation (M00098)
Sphingosine degradation (M00100)
C4-dicarboxylic acid cycle, NADP - malic enzyme type (M00172)
Cytochrome bc1 complex respiratory unit (M00151)
UDP-Glc biosynthesis, Glc => UDP-Glc (M00549)
Glycine cleavage system (M00621)
Assimilatory nitrate reduction, nitrate => ammonia (M00531)
Isoleucine biosynthesis, threonine => 2-oxobutanoate => isoleucine (M00570)
Leucine biosynthesis, 2-oxoisovalerate => 2-oxoisocaproate (M00432)
Fatty acid biosynthesis, initiation (M00082)
Fatty acid biosynthesis, elongation (M00083)
CAM (Crassulacean acid metabolism), dark (M00168)
Pyruvate oxidation, pyruvate => acetyl-CoA (M00307)
beta-Oxidation (M00087)
Triacylglycerol biosynthesis (M00089)
Phosphatidylethanolamine (PE) biosynthesis, ethanolamine => PE (M00092)
CAM (Crassulacean acid metabolism), light (M00169)
Arginine biosynthesis, ornithine => arginine (M00844)
Glycogen biosynthesis, glucose-1P => glycogen/starch (M00854)
Lipoic acid biosynthesis, plants and bacteria, octanoyl-ACP => dihydrolipoyl-E2/H (M00881)
Lipoic acid biosynthesis, eukaryotes, octanoyl-ACP => dihydrolipoyl-H (M00882)
UDP-GlcNAc biosynthesis, eukaryotes, Fru-6P => UDP-GlcNAc (M00892)
Phenylalanine biosynthesis, chorismate => arogenate => phenylalanine (M00910)
Pyrimidine deoxyribonucleotide biosynthesis, UDP => dTTP (M00938)
Pyridoxal phosphate biosynthesis, R5P + glyceraldehyde-3P + glutamine => pyridoxal-P (M00916)
GDP-L-Fuc biosynthesis, GDP-Man => GDP-L-Fuc (M01016)
UDP-Xyl/L-Ara biosynthesis, UDP-Glc => UDP-Xyl => UDP-L-Ala (M00997)
UDP-GlcA/GalA biosynthesis, UDP-Glc => UDP-GlcA => UDP-GalA (M00999)
Sulfoquinovosyldiacylglycerol (SQDG) biosynthesis, glucose-1P => SQDG (M01048)
UDP-Galf biosynthesis, UDP-Glc => UDP-Galf (M01004)
Xanthophyll cycle (M01046)
UDP-GlcNAc biosynthesis, GlcNAc => UDP-GlcNAc (M01003)

Related pathways:
Glycolysis / Gluconeogenesis; Citrate cycle (TCA cycle); Pentose phosphate pathway; Pentose and glucuronate interconversions; Fructose and mannose metabolism; Galactose metabolism; Ascorbate and aldarate metabolism; Fatty acid biosynthesis; Fatty acid elongation; Fatty acid degradation; Steroid biosynthesis; Ubiquinone and other terpenoid-quinone biosynthesis; Oxidative phosphorylation; Photosynthesis; Photosynthesis - antenna proteins; Arginine biosynthesis; Purine metabolism; Caffeine metabolism; Pyrimidine metabolism; Alanine, aspartate and glutamate metabolism; Glycine, serine and threonine metabolism; Monobactam biosynthesis; Cysteine and methionine metabolism; Valine, leucine and isoleucine degradation; Valine, leucine and isoleucine biosynthesis; Lysine biosynthesis; Lysine degradation; Arginine and proline metabolism; Histidine metabolism; Tyrosine metabolism; Phenylalanine metabolism; Tryptophan metabolism; Phenylalanine, tyrosine and tryptophan biosynthesis; beta-Alanine metabolism; Taurine and hypotaurine metabolism; Phosphonate and phosphinate metabolism; Selenocompound metabolism; Cyanoamino acid metabolism; D-Amino acid metabolism; Glutathione metabolism; Starch and sucrose metabolism; N-Glycan biosynthesis; Other glycan degradation; Various types of N-glycan biosynthesis; Other types of O-glycan biosynthesis; Amino sugar and nucleotide sugar metabolism; Glycosaminoglycan degradation; Exopolysaccharide biosynthesis; Glycerolipid metabolism; Inositol phosphate metabolism; Glycosylphosphatidylinositol (GPI)-anchor biosynthesis; Glycerophospholipid metabolism; Ether lipid metabolism; Arachidonic acid metabolism; alpha-Linolenic acid metabolism; Sphingolipid metabolism; Glycosphingolipid biosynthesis - ganglio series; Pyruvate metabolism; Glyoxylate and dicarboxylate metabolism; Propanoate metabolism; Butanoate metabolism; C5-Branched dibasic acid metabolism; One carbon pool by folate; Carbon fixation by Calvin cycle; Thiamine metabolism; Riboflavin metabolism; Vitamin B6 metabolism; Nicotinate and nicotinamide metabolism; Pantothenate and CoA biosynthesis; Biotin metabolism; Lipoic acid metabolism; Folate biosynthesis; Porphyrin metabolism; Terpenoid backbone biosynthesis; Carotenoid biosynthesis; Sesquiterpenoid and triterpenoid biosynthesis; Nitrogen metabolism; Sulfur metabolism; Isoquinoline alkaloid biosynthesis; Tropane, piperidine and pyridine alkaloid biosynthesis; Glucosinolate biosynthesis; Biosynthesis of various plant secondary metabolites; Biosynthesis of unsaturated fatty acids
